Organism: Homo sapiens

Associated metabolites:
TG(20:4(8Z,11Z,14Z,17Z)/24:0/O-18:0); TG(20:4(8Z,11Z,14Z,17Z)/14:1(9Z)/20:4(8Z,11Z,14Z,17Z)); TG(20:4(8Z,11Z,14Z,17Z)/14:1(9Z)/20:5(5Z,8Z,11Z,14Z,17Z)); TG(20:4(8Z,11Z,14Z,17Z)/14:1(9Z)/22:5(7Z,10Z,13Z,16Z,19Z)); TG(20:4(8Z,11Z,14Z,17Z)/14:1(9Z)/22:6(4Z,7Z,10Z,13Z,16Z,19Z)); TG(20:4(8Z,11Z,14Z,17Z)/14:1(9Z)/O-18:0); TG(20:4(8Z,11Z,14Z,17Z)/16:1(9Z)/20:4(8Z,11Z,14Z,17Z)); TG(20:4(8Z,11Z,14Z,17Z)/16:1(9Z)/20:5(5Z,8Z,11Z,14Z,17Z)); TG(20:4(8Z,11Z,14Z,17Z)/16:1(9Z)/22:5(7Z,10Z,13Z,16Z,19Z)); TG(20:4(8Z,11Z,14Z,17Z)/16:1(9Z)/22:6(4Z,7Z,10Z,13Z,16Z,19Z)); TG(20:4(8Z,11Z,14Z,17Z)/16:1(9Z)/O-18:0); TG(20:4(8Z,11Z,14Z,17Z)/18:1(11Z)/20:4(8Z,11Z,14Z,17Z)); TG(20:4(8Z,11Z,14Z,17Z)/18:1(11Z)/20:5(5Z,8Z,11Z,14Z,17Z)); TG(20:4(8Z,11Z,14Z,17Z)/18:1(11Z)/22:5(7Z,10Z,13Z,16Z,19Z)); TG(20:4(8Z,11Z,14Z,17Z)/18:1(11Z)/22:6(4Z,7Z,10Z,13Z,16Z,19Z)); TG(20:4(8Z,11Z,14Z,17Z)/18:1(11Z)/O-18:0); TG(20:4(8Z,11Z,14Z,17Z)/18:1(9Z)/20:4(8Z,11Z,14Z,17Z)); TG(20:4(8Z,11Z,14Z,17Z)/18:1(9Z)/20:5(5Z,8Z,11Z,14Z,17Z)); TG(20:4(8Z,11Z,14Z,17Z)/18:1(9Z)/22:5(7Z,10Z,13Z,16Z,19Z)); TG(20:4(8Z,11Z,14Z,17Z)/18:1(9Z)/22:6(4Z,7Z,10Z,13Z,16Z,19Z)); TG(20:4(8Z,11Z,14Z,17Z)/18:1(9Z)/O-18:0); TG(20:4(8Z,11Z,14Z,17Z)/20:1(11Z)/20:4(8Z,11Z,14Z,17Z)); TG(20:4(8Z,11Z,14Z,17Z)/20:1(11Z)/20:5(5Z,8Z,11Z,14Z,17Z)); TG(20:4(8Z,11Z,14Z,17Z)/20:1(11Z)/22:5(7Z,10Z,13Z,16Z,19Z)); TG(20:4(8Z,11Z,14Z,17Z)/20:1(11Z)/22:6(4Z,7Z,10Z,13Z,16Z,19Z)); TG(20:4(8Z,11Z,14Z,17Z)/20:1(11Z)/O-18:0); TG(20:4(8Z,11Z,14Z,17Z)/20:3(5Z,8Z,11Z)/20:4(8Z,11Z,14Z,17Z)); TG(20:4(8Z,11Z,14Z,17Z)/20:3(5Z,8Z,11Z)/20:5(5Z,8Z,11Z,14Z,17Z)); TG(20:4(8Z,11Z,14Z,17Z)/20:3(5Z,8Z,11Z)/22:5(7Z,10Z,13Z,16Z,19Z)); TG(20:4(8Z,11Z,14Z,17Z)/20:3(5Z,8Z,11Z)/22:6(4Z,7Z,10Z,13Z,16Z,19Z)); TG(20:4(8Z,11Z,14Z,17Z)/20:3(5Z,8Z,11Z)/O-18:0); TG(20:4(8Z,11Z,14Z,17Z)/22:1(13Z)/20:4(8Z,11Z,14Z,17Z)); TG(20:4(8Z,11Z,14Z,17Z)/22:1(13Z)/20:5(5Z,8Z,11Z,14Z,17Z)); TG(20:4(8Z,11Z,14Z,17Z)/22:1(13Z)/22:5(7Z,10Z,13Z,16Z,19Z)); TG(20:4(8Z,11Z,14Z,17Z)/22:1(13Z)/22:6(4Z,7Z,10Z,13Z,16Z,19Z)); TG(20:4(8Z,11Z,14Z,17Z)/22:1(13Z)/O-18:0); TG(20:4(8Z,11Z,14Z,17Z)/24:1(15Z)/20:4(8Z,11Z,14Z,17Z)); TG(20:4(8Z,11Z,14Z,17Z)/24:1(15Z)/20:5(5Z,8Z,11Z,14Z,17Z)); TG(20:4(8Z,11Z,14Z,17Z)/24:1(15Z)/22:5(7Z,10Z,13Z,16Z,19Z)); TG(20:4(8Z,11Z,14Z,17Z)/24:1(15Z)/22:6(4Z,7Z,10Z,13Z,16Z,19Z)); TG(20:4(8Z,11Z,14Z,17Z)/24:1(15Z)/O-18:0); TG(20:4(8Z,11Z,14Z,17Z)/18:2(9Z,12Z)/20:4(8Z,11Z,14Z,17Z)); TG(20:4(8Z,11Z,14Z,17Z)/18:2(9Z,12Z)/20:5(5Z,8Z,11Z,14Z,17Z)); TG(20:4(8Z,11Z,14Z,17Z)/18:2(9Z,12Z)/22:5(7Z,10Z,13Z,16Z,19Z)); TG(20:4(8Z,11Z,14Z,17Z)/18:2(9Z,12Z)/22:6(4Z,7Z,10Z,13Z,16Z,19Z)); TG(20:4(8Z,11Z,14Z,17Z)/18:2(9Z,12Z)/O-18:0); TG(20:4(8Z,11Z,14Z,17Z)/18:3(6Z,9Z,12Z)/20:4(8Z,11Z,14Z,17Z)); TG(20:4(8Z,11Z,14Z,17Z)/18:3(6Z,9Z,12Z)/20:5(5Z,8Z,11Z,14Z,17Z)); TG(20:4(8Z,11Z,14Z,17Z)/18:3(6Z,9Z,12Z)/22:5(7Z,10Z,13Z,16Z,19Z)); TG(20:4(8Z,11Z,14Z,17Z)/18:3(6Z,9Z,12Z)/22:6(4Z,7Z,10Z,13Z,16Z,19Z)); TG(20:4(8Z,11Z,14Z,17Z)/18:3(6Z,9Z,12Z)/O-18:0); TG(20:4(8Z,11Z,14Z,17Z)/20:2n6/20:4(8Z,11Z,14Z,17Z)); TG(20:4(8Z,11Z,14Z,17Z)/20:2n6/20:5(5Z,8Z,11Z,14Z,17Z)); TG(20:4(8Z,11Z,14Z,17Z)/20:2n6/22:5(7Z,10Z,13Z,16Z,19Z)); TG(20:4(8Z,11Z,14Z,17Z)/20:2n6/22:6(4Z,7Z,10Z,13Z,16Z,19Z)); TG(20:4(8Z,11Z,14Z,17Z)/20:2n6/O-18:0); TG(20:4(8Z,11Z,14Z,17Z)/20:3n6/20:4(8Z,11Z,14Z,17Z)); TG(20:4(8Z,11Z,14Z,17Z)/20:3n6/20:5(5Z,8Z,11Z,14Z,17Z)); TG(20:4(8Z,11Z,14Z,17Z)/20:3n6/22:5(7Z,10Z,13Z,16Z,19Z)); TG(20:4(8Z,11Z,14Z,17Z)/20:3n6/22:6(4Z,7Z,10Z,13Z,16Z,19Z)); TG(20:4(8Z,11Z,14Z,17Z)/20:3n6/O-18:0); TG(20:4(8Z,11Z,14Z,17Z)/20:4(5Z,8Z,11Z,14Z)/20:4(8Z,11Z,14Z,17Z)); TG(20:4(8Z,11Z,14Z,17Z)/20:4(5Z,8Z,11Z,14Z)/20:5(5Z,8Z,11Z,14Z,17Z)); TG(20:4(8Z,11Z,14Z,17Z)/20:4(5Z,8Z,11Z,14Z)/22:5(7Z,10Z,13Z,16Z,19Z)); TG(20:4(8Z,11Z,14Z,17Z)/20:4(5Z,8Z,11Z,14Z)/22:6(4Z,7Z,10Z,13Z,16Z,19Z)); TG(20:4(8Z,11Z,14Z,17Z)/20:4(5Z,8Z,11Z,14Z)/O-18:0); TG(20:4(8Z,11Z,14Z,17Z)/22:2(13Z,16Z)/20:4(8Z,11Z,14Z,17Z)); TG(20:4(8Z,11Z,14Z,17Z)/22:2(13Z,16Z)/20:5(5Z,8Z,11Z,14Z,17Z)); TG(20:4(8Z,11Z,14Z,17Z)/22:2(13Z,16Z)/22:5(7Z,10Z,13Z,16Z,19Z)); TG(20:4(8Z,11Z,14Z,17Z)/22:2(13Z,16Z)/22:6(4Z,7Z,10Z,13Z,16Z,19Z)); TG(20:4(8Z,11Z,14Z,17Z)/22:2(13Z,16Z)/O-18:0); TG(20:4(8Z,11Z,14Z,17Z)/22:4(7Z,10Z,13Z,16Z)/20:4(8Z,11Z,14Z,17Z)); TG(20:4(8Z,11Z,14Z,17Z)/22:4(7Z,10Z,13Z,16Z)/20:5(5Z,8Z,11Z,14Z,17Z)); TG(20:4(8Z,11Z,14Z,17Z)/22:4(7Z,10Z,13Z,16Z)/22:5(7Z,10Z,13Z,16Z,19Z)); TG(20:4(8Z,11Z,14Z,17Z)/22:4(7Z,10Z,13Z,16Z)/22:6(4Z,7Z,10Z,13Z,16Z,19Z)); TG(20:4(8Z,11Z,14Z,17Z)/22:4(7Z,10Z,13Z,16Z)/O-18:0); TG(20:4(8Z,11Z,14Z,17Z)/22:5(4Z,7Z,10Z,13Z,16Z)/20:4(8Z,11Z,14Z,17Z)); TG(20:4(8Z,11Z,14Z,17Z)/22:5(4Z,7Z,10Z,13Z,16Z)/20:5(5Z,8Z,11Z,14Z,17Z)); TG(20:4(8Z,11Z,14Z,17Z)/22:5(4Z,7Z,10Z,13Z,16Z)/22:5(7Z,10Z,13Z,16Z,19Z)); TG(20:4(8Z,11Z,14Z,17Z)/22:5(4Z,7Z,10Z,13Z,16Z)/22:6(4Z,7Z,10Z,13Z,16Z,19Z)); TG(20:4(8Z,11Z,14Z,17Z)/22:5(4Z,7Z,10Z,13Z,16Z)/O-18:0); TG(20:4(8Z,11Z,14Z,17Z)/18:3(9Z,12Z,15Z)/20:4(8Z,11Z,14Z,17Z)); TG(20:4(8Z,11Z,14Z,17Z)/18:3(9Z,12Z,15Z)/20:5(5Z,8Z,11Z,14Z,17Z)); TG(20:4(8Z,11Z,14Z,17Z)/18:3(9Z,12Z,15Z)/22:5(7Z,10Z,13Z,16Z,19Z)); TG(20:4(8Z,11Z,14Z,17Z)/18:3(9Z,12Z,15Z)/22:6(4Z,7Z,10Z,13Z,16Z,19Z)); TG(20:4(8Z,11Z,14Z,17Z)/18:3(9Z,12Z,15Z)/O-18:0); TG(20:4(8Z,11Z,14Z,17Z)/18:4(6Z,9Z,12Z,15Z)/20:4(8Z,11Z,14Z,17Z)); TG(20:4(8Z,11Z,14Z,17Z)/18:4(6Z,9Z,12Z,15Z)/20:5(5Z,8Z,11Z,14Z,17Z)); TG(20:4(8Z,11Z,14Z,17Z)/18:4(6Z,9Z,12Z,15Z)/22:5(7Z,10Z,13Z,16Z,19Z)); TG(20:4(8Z,11Z,14Z,17Z)/18:4(6Z,9Z,12Z,15Z)/22:6(4Z,7Z,10Z,13Z,16Z,19Z)); TG(20:4(8Z,11Z,14Z,17Z)/18:4(6Z,9Z,12Z,15Z)/O-18:0); TG(20:4(8Z,11Z,14Z,17Z)/20:4(8Z,11Z,14Z,17Z)/20:4(8Z,11Z,14Z,17Z)); TG(20:4(8Z,11Z,14Z,17Z)/20:4(8Z,11Z,14Z,17Z)/20:5(5Z,8Z,11Z,14Z,17Z)); TG(20:4(8Z,11Z,14Z,17Z)/20:4(8Z,11Z,14Z,17Z)/22:5(7Z,10Z,13Z,16Z,19Z)); TG(20:4(8Z,11Z,14Z,17Z)/20:4(8Z,11Z,14Z,17Z)/22:6(4Z,7Z,10Z,13Z,16Z,19Z)); TG(20:4(8Z,11Z,14Z,17Z)/20:4(8Z,11Z,14Z,17Z)/O-18:0); TG(20:4(8Z,11Z,14Z,17Z)/20:5(5Z,8Z,11Z,14Z,17Z)/20:4(8Z,11Z,14Z,17Z)); TG(20:4(8Z,11Z,14Z,17Z)/20:5(5Z,8Z,11Z,14Z,17Z)/20:5(5Z,8Z,11Z,14Z,17Z)); TG(20:4(8Z,11Z,14Z,17Z)/20:5(5Z,8Z,11Z,14Z,17Z)/22:5(7Z,10Z,13Z,16Z,19Z)); TG(20:4(8Z,11Z,14Z,17Z)/20:5(5Z,8Z,11Z,14Z,17Z)/22:6(4Z,7Z,10Z,13Z,16Z,19Z)); TG(20:4(8Z,11Z,14Z,17Z)/20:5(5Z,8Z,11Z,14Z,17Z)/O-18:0); TG(20:4(8Z,11Z,14Z,17Z)/22:5(7Z,10Z,13Z,16Z,19Z)/20:4(8Z,11Z,14Z,17Z)); TG(20:4(8Z,11Z,14Z,17Z)/22:5(7Z,10Z,13Z,16Z,19Z)/20:5(5Z,8Z,11Z,14Z,17Z)); TG(20:4(8Z,11Z,14Z,17Z)/22:5(7Z,10Z,13Z,16Z,19Z)/22:5(7Z,10Z,13Z,16Z,19Z)); TG(20:4(8Z,11Z,14Z,17Z)/22:5(7Z,10Z,13Z,16Z,19Z)/22:6(4Z,7Z,10Z,13Z,16Z,19Z)); TG(20:4(8Z,11Z,14Z,17Z)/22:5(7Z,10Z,13Z,16Z,19Z)/O-18:0); TG(20:4(8Z,11Z,14Z,17Z)/22:6(4Z,7Z,10Z,13Z,16Z,19Z)/20:4(8Z,11Z,14Z,17Z)); TG(20:4(8Z,11Z,14Z,17Z)/22:6(4Z,7Z,10Z,13Z,16Z,19Z)/20:5(5Z,8Z,11Z,14Z,17Z)); TG(20:4(8Z,11Z,14Z,17Z)/22:6(4Z,7Z,10Z,13Z,16Z,19Z)/22:5(7Z,10Z,13Z,16Z,19Z)); TG(20:4(8Z,11Z,14Z,17Z)/22:6(4Z,7Z,10Z,13Z,16Z,19Z)/22:6(4Z,7Z,10Z,13Z,16Z,19Z)); TG(20:4(8Z,11Z,14Z,17Z)/22:6(4Z,7Z,10Z,13Z,16Z,19Z)/O-18:0); TG(20:4(8Z,11Z,14Z,17Z)/O-18:0/20:4(8Z,11Z,14Z,17Z)); TG(20:4(8Z,11Z,14Z,17Z)/O-18:0/20:5(5Z,8Z,11Z,14Z,17Z)); TG(20:4(8Z,11Z,14Z,17Z)/O-18:0/22:5(7Z,10Z,13Z,16Z,19Z)); TG(20:4(8Z,11Z,14Z,17Z)/O-18:0/22:6(4Z,7Z,10Z,13Z,16Z,19Z)); TG(20:5(5Z,8Z,11Z,14Z,17Z)/14:0/20:5(5Z,8Z,11Z,14Z,17Z)); TG(20:5(5Z,8Z,11Z,14Z,17Z)/14:0/22:5(7Z,10Z,13Z,16Z,19Z)); TG(20:5(5Z,8Z,11Z,14Z,17Z)/14:0/22:6(4Z,7Z,10Z,13Z,16Z,19Z)); TG(20:5(5Z,8Z,11Z,14Z,17Z)/14:0/O-18:0); TG(20:5(5Z,8Z,11Z,14Z,17Z)/15:0/20:5(5Z,8Z,11Z,14Z,17Z)); TG(20:5(5Z,8Z,11Z,14Z,17Z)/15:0/22:5(7Z,10Z,13Z,16Z,19Z)); TG(20:5(5Z,8Z,11Z,14Z,17Z)/15:0/22:6(4Z,7Z,10Z,13Z,16Z,19Z)); TG(20:5(5Z,8Z,11Z,14Z,17Z)/15:0/O-18:0); TG(20:5(5Z,8Z,11Z,14Z,17Z)/16:0/20:5(5Z,8Z,11Z,14Z,17Z)); TG(20:5(5Z,8Z,11Z,14Z,17Z)/16:0/22:5(7Z,10Z,13Z,16Z,19Z)); TG(20:5(5Z,8Z,11Z,14Z,17Z)/16:0/22:6(4Z,7Z,10Z,13Z,16Z,19Z)); TG(20:5(5Z,8Z,11Z,14Z,17Z)/16:0/O-18:0); TG(20:5(5Z,8Z,11Z,14Z,17Z)/18:0/20:5(5Z,8Z,11Z,14Z,17Z)); TG(20:5(5Z,8Z,11Z,14Z,17Z)/18:0/22:5(7Z,10Z,13Z,16Z,19Z)); TG(20:5(5Z,8Z,11Z,14Z,17Z)/18:0/22:6(4Z,7Z,10Z,13Z,16Z,19Z)); TG(20:5(5Z,8Z,11Z,14Z,17Z)/18:0/O-18:0); TG(20:5(5Z,8Z,11Z,14Z,17Z)/20:0/20:5(5Z,8Z,11Z,14Z,17Z)); TG(20:5(5Z,8Z,11Z,14Z,17Z)/20:0/22:5(7Z,10Z,13Z,16Z,19Z)); TG(20:5(5Z,8Z,11Z,14Z,17Z)/20:0/22:6(4Z,7Z,10Z,13Z,16Z,19Z)); TG(20:5(5Z,8Z,11Z,14Z,17Z)/20:0/O-18:0); TG(20:5(5Z,8Z,11Z,14Z,17Z)/22:0/20:5(5Z,8Z,11Z,14Z,17Z)); TG(20:5(5Z,8Z,11Z,14Z,17Z)/22:0/22:5(7Z,10Z,13Z,16Z,19Z)); TG(20:5(5Z,8Z,11Z,14Z,17Z)/22:0/22:6(4Z,7Z,10Z,13Z,16Z,19Z)); TG(20:5(5Z,8Z,11Z,14Z,17Z)/22:0/O-18:0); TG(20:5(5Z,8Z,11Z,14Z,17Z)/24:0/20:5(5Z,8Z,11Z,14Z,17Z)); TG(20:5(5Z,8Z,11Z,14Z,17Z)/24:0/22:5(7Z,10Z,13Z,16Z,19Z)); TG(20:5(5Z,8Z,11Z,14Z,17Z)/24:0/22:6(4Z,7Z,10Z,13Z,16Z,19Z)); TG(20:5(5Z,8Z,11Z,14Z,17Z)/24:0/O-18:0); TG(20:5(5Z,8Z,11Z,14Z,17Z)/14:1(9Z)/20:5(5Z,8Z,11Z,14Z,17Z)); TG(20:5(5Z,8Z,11Z,14Z,17Z)/14:1(9Z)/22:5(7Z,10Z,13Z,16Z,19Z)); TG(20:5(5Z,8Z,11Z,14Z,17Z)/14:1(9Z)/22:6(4Z,7Z,10Z,13Z,16Z,19Z)); TG(20:5(5Z,8Z,11Z,14Z,17Z)/14:1(9Z)/O-18:0); TG(20:5(5Z,8Z,11Z,14Z,17Z)/16:1(9Z)/20:5(5Z,8Z,11Z,14Z,17Z)); TG(20:5(5Z,8Z,11Z,14Z,17Z)/16:1(9Z)/22:5(7Z,10Z,13Z,16Z,19Z)); TG(20:5(5Z,8Z,11Z,14Z,17Z)/16:1(9Z)/22:6(4Z,7Z,10Z,13Z,16Z,19Z)); TG(20:5(5Z,8Z,11Z,14Z,17Z)/16:1(9Z)/O-18:0); TG(20:5(5Z,8Z,11Z,14Z,17Z)/18:1(11Z)/20:5(5Z,8Z,11Z,14Z,17Z)); TG(20:5(5Z,8Z,11Z,14Z,17Z)/18:1(11Z)/22:5(7Z,10Z,13Z,16Z,19Z)); TG(20:5(5Z,8Z,11Z,14Z,17Z)/18:1(11Z)/22:6(4Z,7Z,10Z,13Z,16Z,19Z)); TG(20:5(5Z,8Z,11Z,14Z,17Z)/18:1(11Z)/O-18:0); TG(20:5(5Z,8Z,11Z,14Z,17Z)/18:1(9Z)/O-18:0); TG(20:5(5Z,8Z,11Z,14Z,17Z)/20:1(11Z)/20:5(5Z,8Z,11Z,14Z,17Z)); TG(20:5(5Z,8Z,11Z,14Z,17Z)/20:1(11Z)/22:5(7Z,10Z,13Z,16Z,19Z)); TG(20:5(5Z,8Z,11Z,14Z,17Z)/20:1(11Z)/22:6(4Z,7Z,10Z,13Z,16Z,19Z)); TG(20:5(5Z,8Z,11Z,14Z,17Z)/20:1(11Z)/O-18:0); TG(20:5(5Z,8Z,11Z,14Z,17Z)/20:3(5Z,8Z,11Z)/20:5(5Z,8Z,11Z,14Z,17Z)); TG(20:5(5Z,8Z,11Z,14Z,17Z)/20:3(5Z,8Z,11Z)/22:5(7Z,10Z,13Z,16Z,19Z)); TG(20:5(5Z,8Z,11Z,14Z,17Z)/20:3(5Z,8Z,11Z)/22:6(4Z,7Z,10Z,13Z,16Z,19Z)); TG(20:5(5Z,8Z,11Z,14Z,17Z)/20:3(5Z,8Z,11Z)/O-18:0); TG(20:5(5Z,8Z,11Z,14Z,17Z)/22:1(13Z)/20:5(5Z,8Z,11Z,14Z,17Z)); TG(20:5(5Z,8Z,11Z,14Z,17Z)/22:1(13Z)/22:5(7Z,10Z,13Z,16Z,19Z)); TG(20:5(5Z,8Z,11Z,14Z,17Z)/22:1(13Z)/22:6(4Z,7Z,10Z,13Z,16Z,19Z)); TG(20:5(5Z,8Z,11Z,14Z,17Z)/22:1(13Z)/O-18:0); TG(20:5(5Z,8Z,11Z,14Z,17Z)/24:1(15Z)/20:5(5Z,8Z,11Z,14Z,17Z)); TG(20:5(5Z,8Z,11Z,14Z,17Z)/24:1(15Z)/22:5(7Z,10Z,13Z,16Z,19Z)); TG(20:5(5Z,8Z,11Z,14Z,17Z)/24:1(15Z)/22:6(4Z,7Z,10Z,13Z,16Z,19Z)); TG(20:5(5Z,8Z,11Z,14Z,17Z)/24:1(15Z)/O-18:0); TG(20:5(5Z,8Z,11Z,14Z,17Z)/18:2(9Z,12Z)/O-18:0); TG(20:5(5Z,8Z,11Z,14Z,17Z)/18:3(6Z,9Z,12Z)/20:5(5Z,8Z,11Z,14Z,17Z)); TG(20:5(5Z,8Z,11Z,14Z,17Z)/18:3(6Z,9Z,12Z)/22:5(7Z,10Z,13Z,16Z,19Z)); TG(20:5(5Z,8Z,11Z,14Z,17Z)/18:3(6Z,9Z,12Z)/22:6(4Z,7Z,10Z,13Z,16Z,19Z)); TG(20:5(5Z,8Z,11Z,14Z,17Z)/18:3(6Z,9Z,12Z)/O-18:0); TG(20:5(5Z,8Z,11Z,14Z,17Z)/20:2n6/20:5(5Z,8Z,11Z,14Z,17Z)); TG(20:5(5Z,8Z,11Z,14Z,17Z)/20:2n6/22:5(7Z,10Z,13Z,16Z,19Z)); TG(20:5(5Z,8Z,11Z,14Z,17Z)/20:2n6/22:6(4Z,7Z,10Z,13Z,16Z,19Z)); TG(20:5(5Z,8Z,11Z,14Z,17Z)/20:2n6/O-18:0); TG(20:5(5Z,8Z,11Z,14Z,17Z)/20:3n6/20:5(5Z,8Z,11Z,14Z,17Z)); TG(20:5(5Z,8Z,11Z,14Z,17Z)/20:3n6/22:5(7Z,10Z,13Z,16Z,19Z)); TG(20:5(5Z,8Z,11Z,14Z,17Z)/20:3n6/22:6(4Z,7Z,10Z,13Z,16Z,19Z)); TG(20:5(5Z,8Z,11Z,14Z,17Z)/20:3n6/O-18:0); TG(20:5(5Z,8Z,11Z,14Z,17Z)/20:4(5Z,8Z,11Z,14Z)/20:5(5Z,8Z,11Z,14Z,17Z)); TG(20:5(5Z,8Z,11Z,14Z,17Z)/20:4(5Z,8Z,11Z,14Z)/22:5(7Z,10Z,13Z,16Z,19Z)); TG(20:5(5Z,8Z,11Z,14Z,17Z)/20:4(5Z,8Z,11Z,14Z)/22:6(4Z,7Z,10Z,13Z,16Z,19Z)); TG(20:5(5Z,8Z,11Z,14Z,17Z)/20:4(5Z,8Z,11Z,14Z)/O-18:0); TG(20:5(5Z,8Z,11Z,14Z,17Z)/22:2(13Z,16Z)/20:5(5Z,8Z,11Z,14Z,17Z)); TG(20:5(5Z,8Z,11Z,14Z,17Z)/22:2(13Z,16Z)/22:5(7Z,10Z,13Z,16Z,19Z)); TG(20:5(5Z,8Z,11Z,14Z,17Z)/22:2(13Z,16Z)/22:6(4Z,7Z,10Z,13Z,16Z,19Z)); TG(20:5(5Z,8Z,11Z,14Z,17Z)/22:2(13Z,16Z)/O-18:0); TG(20:5(5Z,8Z,11Z,14Z,17Z)/22:4(7Z,10Z,13Z,16Z)/20:5(5Z,8Z,11Z,14Z,17Z)); TG(20:5(5Z,8Z,11Z,14Z,17Z)/22:4(7Z,10Z,13Z,16Z)/22:5(7Z,10Z,13Z,16Z,19Z)); TG(20:5(5Z,8Z,11Z,14Z,17Z)/22:4(7Z,10Z,13Z,16Z)/22:6(4Z,7Z,10Z,13Z,16Z,19Z)); TG(20:5(5Z,8Z,11Z,14Z,17Z)/22:4(7Z,10Z,13Z,16Z)/O-18:0); TG(20:5(5Z,8Z,11Z,14Z,17Z)/22:5(4Z,7Z,10Z,13Z,16Z)/20:5(5Z,8Z,11Z,14Z,17Z)); TG(20:5(5Z,8Z,11Z,14Z,17Z)/22:5(4Z,7Z,10Z,13Z,16Z)/22:5(7Z,10Z,13Z,16Z,19Z)); TG(20:5(5Z,8Z,11Z,14Z,17Z)/22:5(4Z,7Z,10Z,13Z,16Z)/22:6(4Z,7Z,10Z,13Z,16Z,19Z)); TG(20:5(5Z,8Z,11Z,14Z,17Z)/22:5(4Z,7Z,10Z,13Z,16Z)/O-18:0); TG(20:5(5Z,8Z,11Z,14Z,17Z)/18:3(9Z,12Z,15Z)/O-18:0); TG(20:5(5Z,8Z,11Z,14Z,17Z)/18:4(6Z,9Z,12Z,15Z)/20:5(5Z,8Z,11Z,14Z,17Z)); TG(20:5(5Z,8Z,11Z,14Z,17Z)/18:4(6Z,9Z,12Z,15Z)/22:5(7Z,10Z,13Z,16Z,19Z)); TG(20:5(5Z,8Z,11Z,14Z,17Z)/18:4(6Z,9Z,12Z,15Z)/22:6(4Z,7Z,10Z,13Z,16Z,19Z)); TG(20:5(5Z,8Z,11Z,14Z,17Z)/18:4(6Z,9Z,12Z,15Z)/O-18:0); TG(20:5(5Z,8Z,11Z,14Z,17Z)/20:4(8Z,11Z,14Z,17Z)/20:5(5Z,8Z,11Z,14Z,17Z)); TG(20:5(5Z,8Z,11Z,14Z,17Z)/20:4(8Z,11Z,14Z,17Z)/22:5(7Z,10Z,13Z,16Z,19Z)); TG(20:5(5Z,8Z,11Z,14Z,17Z)/20:4(8Z,11Z,14Z,17Z)/22:6(4Z,7Z,10Z,13Z,16Z,19Z)); TG(20:5(5Z,8Z,11Z,14Z,17Z)/20:4(8Z,11Z,14Z,17Z)/O-18:0); TG(20:5(5Z,8Z,11Z,14Z,17Z)/20:5(5Z,8Z,11Z,14Z,17Z)/20:5(5Z,8Z,11Z,14Z,17Z)); TG(20:5(5Z,8Z,11Z,14Z,17Z)/20:5(5Z,8Z,11Z,14Z,17Z)/22:5(7Z,10Z,13Z,16Z,19Z)); TG(20:5(5Z,8Z,11Z,14Z,17Z)/20:5(5Z,8Z,11Z,14Z,17Z)/22:6(4Z,7Z,10Z,13Z,16Z,19Z)); TG(20:5(5Z,8Z,11Z,14Z,17Z)/20:5(5Z,8Z,11Z,14Z,17Z)/O-18:0); TG(20:5(5Z,8Z,11Z,14Z,17Z)/22:5(7Z,10Z,13Z,16Z,19Z)/20:5(5Z,8Z,11Z,14Z,17Z)); TG(20:5(5Z,8Z,11Z,14Z,17Z)/22:5(7Z,10Z,13Z,16Z,19Z)/22:5(7Z,10Z,13Z,16Z,19Z)); TG(20:5(5Z,8Z,11Z,14Z,17Z)/22:5(7Z,10Z,13Z,16Z,19Z)/22:6(4Z,7Z,10Z,13Z,16Z,19Z)); TG(20:5(5Z,8Z,11Z,14Z,17Z)/22:5(7Z,10Z,13Z,16Z,19Z)/O-18:0); TG(20:5(5Z,8Z,11Z,14Z,17Z)/22:6(4Z,7Z,10Z,13Z,16Z,19Z)/20:5(5Z,8Z,11Z,14Z,17Z)); TG(20:5(5Z,8Z,11Z,14Z,17Z)/22:6(4Z,7Z,10Z,13Z,16Z,19Z)/22:5(7Z,10Z,13Z,16Z,19Z)); TG(20:5(5Z,8Z,11Z,14Z,17Z)/22:6(4Z,7Z,10Z,13Z,16Z,19Z)/22:6(4Z,7Z,10Z,13Z,16Z,19Z)); TG(20:5(5Z,8Z,11Z,14Z,17Z)/22:6(4Z,7Z,10Z,13Z,16Z,19Z)/O-18:0); TG(20:5(5Z,8Z,11Z,14Z,17Z)/O-18:0/20:5(5Z,8Z,11Z,14Z,17Z)); TG(20:5(5Z,8Z,11Z,14Z,17Z)/O-18:0/22:5(7Z,10Z,13Z,16Z,19Z)); TG(20:5(5Z,8Z,11Z,14Z,17Z)/O-18:0/22:6(4Z,7Z,10Z,13Z,16Z,19Z)); TG(22:5(7Z,10Z,13Z,16Z,19Z)/14:0/22:5(7Z,10Z,13Z,16Z,19Z)); TG(22:5(7Z,10Z,13Z,16Z,19Z)/14:0/22:6(4Z,7Z,10Z,13Z,16Z,19Z)); TG(22:5(7Z,10Z,13Z,16Z,19Z)/14:0/O-18:0); TG(22:5(7Z,10Z,13Z,16Z,19Z)/15:0/22:5(7Z,10Z,13Z,16Z,19Z)); TG(22:5(7Z,10Z,13Z,16Z,19Z)/15:0/22:6(4Z,7Z,10Z,13Z,16Z,19Z)); TG(22:5(7Z,10Z,13Z,16Z,19Z)/15:0/O-18:0); TG(22:5(7Z,10Z,13Z,16Z,19Z)/16:0/O-18:0); TG(22:5(7Z,10Z,13Z,16Z,19Z)/18:0/22:5(7Z,10Z,13Z,16Z,19Z)); TG(22:5(7Z,10Z,13Z,16Z,19Z)/18:0/22:6(4Z,7Z,10Z,13Z,16Z,19Z)); TG(22:5(7Z,10Z,13Z,16Z,19Z)/18:0/O-18:0); TG(22:5(7Z,10Z,13Z,16Z,19Z)/20:0/22:5(7Z,10Z,13Z,16Z,19Z)); TG(22:5(7Z,10Z,13Z,16Z,19Z)/20:0/22:6(4Z,7Z,10Z,13Z,16Z,19Z)); TG(22:5(7Z,10Z,13Z,16Z,19Z)/20:0/O-18:0); TG(22:5(7Z,10Z,13Z,16Z,19Z)/22:0/22:5(7Z,10Z,13Z,16Z,19Z)); TG(22:5(7Z,10Z,13Z,16Z,19Z)/22:0/22:6(4Z,7Z,10Z,13Z,16Z,19Z)); TG(22:5(7Z,10Z,13Z,16Z,19Z)/22:0/O-18:0); TG(22:5(7Z,10Z,13Z,16Z,19Z)/24:0/22:5(7Z,10Z,13Z,16Z,19Z)); TG(22:5(7Z,10Z,13Z,16Z,19Z)/24:0/22:6(4Z,7Z,10Z,13Z,16Z,19Z)); TG(22:5(7Z,10Z,13Z,16Z,19Z)/24:0/O-18:0); TG(22:5(7Z,10Z,13Z,16Z,19Z)/14:1(9Z)/22:5(7Z,10Z,13Z,16Z,19Z)); TG(22:5(7Z,10Z,13Z,16Z,19Z)/14:1(9Z)/22:6(4Z,7Z,10Z,13Z,16Z,19Z)); TG(22:5(7Z,10Z,13Z,16Z,19Z)/14:1(9Z)/O-18:0); TG(22:5(7Z,10Z,13Z,16Z,19Z)/16:1(9Z)/22:5(7Z,10Z,13Z,16Z,19Z)); TG(22:5(7Z,10Z,13Z,16Z,19Z)/16:1(9Z)/22:6(4Z,7Z,10Z,13Z,16Z,19Z)); TG(22:5(7Z,10Z,13Z,16Z,19Z)/16:1(9Z)/O-18:0); TG(22:5(7Z,10Z,13Z,16Z,19Z)/18:1(11Z)/22:5(7Z,10Z,13Z,16Z,19Z)); TG(22:5(7Z,10Z,13Z,16Z,19Z)/18:1(11Z)/22:6(4Z,7Z,10Z,13Z,16Z,19Z)); TG(22:5(7Z,10Z,13Z,16Z,19Z)/18:1(11Z)/O-18:0); TG(22:5(7Z,10Z,13Z,16Z,19Z)/18:1(9Z)/O-18:0); TG(22:5(7Z,10Z,13Z,16Z,19Z)/20:1(11Z)/22:5(7Z,10Z,13Z,16Z,19Z)); TG(22:5(7Z,10Z,13Z,16Z,19Z)/20:1(11Z)/22:6(4Z,7Z,10Z,13Z,16Z,19Z)); TG(22:5(7Z,10Z,13Z,16Z,19Z)/20:1(11Z)/O-18:0); TG(22:5(7Z,10Z,13Z,16Z,19Z)/20:3(5Z,8Z,11Z)/22:5(7Z,10Z,13Z,16Z,19Z)); TG(22:5(7Z,10Z,13Z,16Z,19Z)/20:3(5Z,8Z,11Z)/22:6(4Z,7Z,10Z,13Z,16Z,19Z)); TG(22:5(7Z,10Z,13Z,16Z,19Z)/20:3(5Z,8Z,11Z)/O-18:0); TG(22:5(7Z,10Z,13Z,16Z,19Z)/22:1(13Z)/22:5(7Z,10Z,13Z,16Z,19Z)); TG(22:5(7Z,10Z,13Z,16Z,19Z)/22:1(13Z)/22:6(4Z,7Z,10Z,13Z,16Z,19Z)); TG(22:5(7Z,10Z,13Z,16Z,19Z)/22:1(13Z)/O-18:0); TG(22:5(7Z,10Z,13Z,16Z,19Z)/24:1(15Z)/22:5(7Z,10Z,13Z,16Z,19Z)); TG(22:5(7Z,10Z,13Z,16Z,19Z)/24:1(15Z)/22:6(4Z,7Z,10Z,13Z,16Z,19Z)); TG(22:5(7Z,10Z,13Z,16Z,19Z)/24:1(15Z)/O-18:0); TG(22:5(7Z,10Z,13Z,16Z,19Z)/18:2(9Z,12Z)/O-18:0); TG(22:5(7Z,10Z,13Z,16Z,19Z)/18:3(6Z,9Z,12Z)/22:5(7Z,10Z,13Z,16Z,19Z)); TG(22:5(7Z,10Z,13Z,16Z,19Z)/18:3(6Z,9Z,12Z)/22:6(4Z,7Z,10Z,13Z,16Z,19Z)); TG(22:5(7Z,10Z,13Z,16Z,19Z)/18:3(6Z,9Z,12Z)/O-18:0); TG(22:5(7Z,10Z,13Z,16Z,19Z)/20:2n6/22:5(7Z,10Z,13Z,16Z,19Z)); TG(22:5(7Z,10Z,13Z,16Z,19Z)/20:2n6/22:6(4Z,7Z,10Z,13Z,16Z,19Z)); TG(22:5(7Z,10Z,13Z,16Z,19Z)/20:2n6/O-18:0); TG(22:5(7Z,10Z,13Z,16Z,19Z)/20:3n6/22:5(7Z,10Z,13Z,16Z,19Z)); TG(22:5(7Z,10Z,13Z,16Z,19Z)/20:3n6/22:6(4Z,7Z,10Z,13Z,16Z,19Z)); TG(22:5(7Z,10Z,13Z,16Z,19Z)/20:3n6/O-18:0); TG(22:5(7Z,10Z,13Z,16Z,19Z)/20:4(5Z,8Z,11Z,14Z)/O-18:0); TG(22:5(7Z,10Z,13Z,16Z,19Z)/22:2(13Z,16Z)/22:5(7Z,10Z,13Z,16Z,19Z)); TG(22:5(7Z,10Z,13Z,16Z,19Z)/22:2(13Z,16Z)/22:6(4Z,7Z,10Z,13Z,16Z,19Z)); TG(22:5(7Z,10Z,13Z,16Z,19Z)/22:2(13Z,16Z)/O-18:0); TG(22:5(7Z,10Z,13Z,16Z,19Z)/22:4(7Z,10Z,13Z,16Z)/22:5(7Z,10Z,13Z,16Z,19Z)); TG(22:5(7Z,10Z,13Z,16Z,19Z)/22:4(7Z,10Z,13Z,16Z)/22:6(4Z,7Z,10Z,13Z,16Z,19Z)); TG(22:5(7Z,10Z,13Z,16Z,19Z)/22:4(7Z,10Z,13Z,16Z)/O-18:0); TG(22:5(7Z,10Z,13Z,16Z,19Z)/22:5(4Z,7Z,10Z,13Z,16Z)/22:5(7Z,10Z,13Z,16Z,19Z)); TG(22:5(7Z,10Z,13Z,16Z,19Z)/22:5(4Z,7Z,10Z,13Z,16Z)/22:6(4Z,7Z,10Z,13Z,16Z,19Z)); TG(22:5(7Z,10Z,13Z,16Z,19Z)/22:5(4Z,7Z,10Z,13Z,16Z)/O-18:0); TG(22:5(7Z,10Z,13Z,16Z,19Z)/18:3(9Z,12Z,15Z)/O-18:0); TG(22:5(7Z,10Z,13Z,16Z,19Z)/18:4(6Z,9Z,12Z,15Z)/22:5(7Z,10Z,13Z,16Z,19Z)); TG(22:5(7Z,10Z,13Z,16Z,19Z)/18:4(6Z,9Z,12Z,15Z)/22:6(4Z,7Z,10Z,13Z,16Z,19Z)); TG(22:5(7Z,10Z,13Z,16Z,19Z)/18:4(6Z,9Z,12Z,15Z)/O-18:0); TG(22:5(7Z,10Z,13Z,16Z,19Z)/20:4(8Z,11Z,14Z,17Z)/22:5(7Z,10Z,13Z,16Z,19Z)); TG(22:5(7Z,10Z,13Z,16Z,19Z)/20:4(8Z,11Z,14Z,17Z)/22:6(4Z,7Z,10Z,13Z,16Z,19Z)); TG(22:5(7Z,10Z,13Z,16Z,19Z)/20:4(8Z,11Z,14Z,17Z)/O-18:0); TG(22:5(7Z,10Z,13Z,16Z,19Z)/20:5(5Z,8Z,11Z,14Z,17Z)/O-18:0); TG(22:5(7Z,10Z,13Z,16Z,19Z)/22:5(7Z,10Z,13Z,16Z,19Z)/22:5(7Z,10Z,13Z,16Z,19Z)); TG(22:5(7Z,10Z,13Z,16Z,19Z)/22:5(7Z,10Z,13Z,16Z,19Z)/O-18:0); TG(22:5(7Z,10Z,13Z,16Z,19Z)/22:6(4Z,7Z,10Z,13Z,16Z,19Z)/22:5(7Z,10Z,13Z,16Z,19Z)); TG(22:5(7Z,10Z,13Z,16Z,19Z)/22:6(4Z,7Z,10Z,13Z,16Z,19Z)/22:6(4Z,7Z,10Z,13Z,16Z,19Z)); TG(22:5(7Z,10Z,13Z,16Z,19Z)/22:6(4Z,7Z,10Z,13Z,16Z,19Z)/O-18:0); TG(22:5(7Z,10Z,13Z,16Z,19Z)/O-18:0/22:5(7Z,10Z,13Z,16Z,19Z)); TG(22:5(7Z,10Z,13Z,16Z,19Z)/O-18:0/22:6(4Z,7Z,10Z,13Z,16Z,19Z)); TG(22:6(4Z,7Z,10Z,13Z,16Z,19Z)/14:0/22:6(4Z,7Z,10Z,13Z,16Z,19Z)); TG(22:6(4Z,7Z,10Z,13Z,16Z,19Z)/14:0/O-18:0); TG(22:6(4Z,7Z,10Z,13Z,16Z,19Z)/15:0/22:6(4Z,7Z,10Z,13Z,16Z,19Z)); TG(22:6(4Z,7Z,10Z,13Z,16Z,19Z)/15:0/O-18:0); TG(22:6(4Z,7Z,10Z,13Z,16Z,19Z)/16:0/22:6(4Z,7Z,10Z,13Z,16Z,19Z)); TG(22:6(4Z,7Z,10Z,13Z,16Z,19Z)/16:0/O-18:0); TG(22:6(4Z,7Z,10Z,13Z,16Z,19Z)/18:0/O-18:0); TG(22:6(4Z,7Z,10Z,13Z,16Z,19Z)/20:0/22:6(4Z,7Z,10Z,13Z,16Z,19Z)); TG(22:6(4Z,7Z,10Z,13Z,16Z,19Z)/20:0/O-18:0); TG(22:6(4Z,7Z,10Z,13Z,16Z,19Z)/22:0/22:6(4Z,7Z,10Z,13Z,16Z,19Z)); TG(22:6(4Z,7Z,10Z,13Z,16Z,19Z)/22:0/O-18:0); TG(22:6(4Z,7Z,10Z,13Z,16Z,19Z)/24:0/22:6(4Z,7Z,10Z,13Z,16Z,19Z)); TG(22:6(4Z,7Z,10Z,13Z,16Z,19Z)/24:0/O-18:0); TG(22:6(4Z,7Z,10Z,13Z,16Z,19Z)/14:1(9Z)/22:6(4Z,7Z,10Z,13Z,16Z,19Z)); TG(22:6(4Z,7Z,10Z,13Z,16Z,19Z)/14:1(9Z)/O-18:0); TG(22:6(4Z,7Z,10Z,13Z,16Z,19Z)/16:1(9Z)/O-18:0); TG(22:6(4Z,7Z,10Z,13Z,16Z,19Z)/18:1(11Z)/22:6(4Z,7Z,10Z,13Z,16Z,19Z)); TG(22:6(4Z,7Z,10Z,13Z,16Z,19Z)/18:1(11Z)/O-18:0); TG(22:6(4Z,7Z,10Z,13Z,16Z,19Z)/18:1(9Z)/22:6(4Z,7Z,10Z,13Z,16Z,19Z)); TG(22:6(4Z,7Z,10Z,13Z,16Z,19Z)/18:1(9Z)/O-18:0); TG(22:6(4Z,7Z,10Z,13Z,16Z,19Z)/20:1(11Z)/22:6(4Z,7Z,10Z,13Z,16Z,19Z)); TG(22:6(4Z,7Z,10Z,13Z,16Z,19Z)/20:1(11Z)/O-18:0); TG(22:6(4Z,7Z,10Z,13Z,16Z,19Z)/20:3(5Z,8Z,11Z)/22:6(4Z,7Z,10Z,13Z,16Z,19Z)); TG(22:6(4Z,7Z,10Z,13Z,16Z,19Z)/20:3(5Z,8Z,11Z)/O-18:0); TG(22:6(4Z,7Z,10Z,13Z,16Z,19Z)/22:1(13Z)/22:6(4Z,7Z,10Z,13Z,16Z,19Z)); TG(22:6(4Z,7Z,10Z,13Z,16Z,19Z)/22:1(13Z)/O-18:0); TG(22:6(4Z,7Z,10Z,13Z,16Z,19Z)/24:1(15Z)/22:6(4Z,7Z,10Z,13Z,16Z,19Z)); TG(22:6(4Z,7Z,10Z,13Z,16Z,19Z)/24:1(15Z)/O-18:0); TG(22:6(4Z,7Z,10Z,13Z,16Z,19Z)/18:2(9Z,12Z)/O-18:0); TG(22:6(4Z,7Z,10Z,13Z,16Z,19Z)/18:3(6Z,9Z,12Z)/22:6(4Z,7Z,10Z,13Z,16Z,19Z)); TG(22:6(4Z,7Z,10Z,13Z,16Z,19Z)/18:3(6Z,9Z,12Z)/O-18:0); TG(22:6(4Z,7Z,10Z,13Z,16Z,19Z)/20:2n6/22:6(4Z,7Z,10Z,13Z,16Z,19Z)); TG(22:6(4Z,7Z,10Z,13Z,16Z,19Z)/20:2n6/O-18:0); TG(22:6(4Z,7Z,10Z,13Z,16Z,19Z)/20:3n6/22:6(4Z,7Z,10Z,13Z,16Z,19Z)); TG(22:6(4Z,7Z,10Z,13Z,16Z,19Z)/20:3n6/O-18:0); TG(22:6(4Z,7Z,10Z,13Z,16Z,19Z)/20:4(5Z,8Z,11Z,14Z)/O-18:0); TG(22:6(4Z,7Z,10Z,13Z,16Z,19Z)/22:2(13Z,16Z)/22:6(4Z,7Z,10Z,13Z,16Z,19Z)); TG(22:6(4Z,7Z,10Z,13Z,16Z,19Z)/22:2(13Z,16Z)/O-18:0); TG(22:6(4Z,7Z,10Z,13Z,16Z,19Z)/22:4(7Z,10Z,13Z,16Z)/22:6(4Z,7Z,10Z,13Z,16Z,19Z)); TG(22:6(4Z,7Z,10Z,13Z,16Z,19Z)/22:4(7Z,10Z,13Z,16Z)/O-18:0); TG(22:6(4Z,7Z,10Z,13Z,16Z,19Z)/22:5(4Z,7Z,10Z,13Z,16Z)/22:6(4Z,7Z,10Z,13Z,16Z,19Z)); TG(22:6(4Z,7Z,10Z,13Z,16Z,19Z)/22:5(4Z,7Z,10Z,13Z,16Z)/O-18:0); TG(22:6(4Z,7Z,10Z,13Z,16Z,19Z)/18:3(9Z,12Z,15Z)/O-18:0); TG(22:6(4Z,7Z,10Z,13Z,16Z,19Z)/18:4(6Z,9Z,12Z,15Z)/22:6(4Z,7Z,10Z,13Z,16Z,19Z)); TG(22:6(4Z,7Z,10Z,13Z,16Z,19Z)/18:4(6Z,9Z,12Z,15Z)/O-18:0); TG(22:6(4Z,7Z,10Z,13Z,16Z,19Z)/20:4(8Z,11Z,14Z,17Z)/22:6(4Z,7Z,10Z,13Z,16Z,19Z)); TG(22:6(4Z,7Z,10Z,13Z,16Z,19Z)/20:4(8Z,11Z,14Z,17Z)/O-18:0); TG(22:6(4Z,7Z,10Z,13Z,16Z,19Z)/20:5(5Z,8Z,11Z,14Z,17Z)/O-18:0); TG(22:6(4Z,7Z,10Z,13Z,16Z,19Z)/22:5(7Z,10Z,13Z,16Z,19Z)/O-18:0); TG(22:6(4Z,7Z,10Z,13Z,16Z,19Z)/22:6(4Z,7Z,10Z,13Z,16Z,19Z)/O-18:0); TG(22:6(4Z,7Z,10Z,13Z,16Z,19Z)/O-18:0/22:6(4Z,7Z,10Z,13Z,16Z,19Z)); Water; sn-glycero-3-Phosphoethanolamine; Linoleic acid; alpha-Linolenic acid; Diacylglycerol; 1-O-Hexadecyl-sn-glycero-3-phosphocholine; PC(14:0/18:1(12Z)-2OH(9,10)); PC(14:0/18:1(12Z)-O(9S,10R)); PC(14:0/18:1(9Z)-O(12,13)); PC(14:0/18:2(10E,12Z)+=O(9)); PC(14:0/18:2(9Z,11E)+=O(13)); PC(14:0/18:3(10,12,15)-OH(9)); PC(14:0/18:3(9,11,15)-OH(13)); PC(14:0/20:3(5Z,11Z,14Z)-O(8,9)); PC(14:0/20:3(5Z,8Z,11Z)-O(14R,15S)); PC(14:0/20:3(5Z,8Z,14Z)-O(11S,12R)); PC(14:0/20:3(6,8,11)-OH(5)); PC(14:0/20:3(8Z,11Z,14Z)-2OH(5,6)); PC(14:0/20:3(8Z,11Z,14Z)-O(5,6)); PC(14:0/20:4(5E,8Z,12Z,14Z)-OH(11R)); PC(14:0/20:4(5Z,7E,11Z,14Z)-OH(9)); PC(14:0/20:4(5Z,8Z,10E,14Z)-OH(12S)); PC(14:0/20:4(5Z,8Z,11Z,13E)+=O(15)); PC(14:0/20:4(5Z,8Z,11Z,13E)-OH(15S)); PC(14:0/20:4(5Z,8Z,11Z,14Z)-OH(16R)); PC(14:0/20:4(5Z,8Z,11Z,14Z)-OH(17)); PC(14:0/20:4(5Z,8Z,11Z,14Z)-OH(18R)); PC(14:0/20:4(5Z,8Z,11Z,14Z)-OH(19S)); PC(14:0/20:4(5Z,8Z,11Z,14Z)-OH(20)); PC(14:0/20:4(6E,8Z,11Z,13E)-2OH(5S,15S)); PC(14:0/20:4(6E,8Z,11Z,14Z)+=O(5)); PC(14:0/20:4(6E,8Z,11Z,14Z)-OH(5S)); PC(14:0/20:4(6Z,8E,10E,14Z)-2OH(5S,12R)); PC(14:0/20:4(7E,9E,11Z,13E)-3OH(5S,6R,15S)); PC(14:0/20:4(8Z,11Z,14Z,17Z)-2OH(5S,6R)); PC(14:0/20:5(5Z,8Z,10E,14Z,17Z)-OH(12)); PC(14:0/20:5(5Z,8Z,11Z,14Z,16E)-OH(18)); PC(14:0/20:5(5Z,8Z,11Z,14Z,16E)-OH(18R)); PC(14:0/20:5(6E,8Z,11Z,14Z,17Z)-OH(5)); PC(14:0/20:5(7Z,9Z,11E,13E,17Z)-3OH(5,6,15)); PC(14:0/22:5(4Z,7Z,10Z,13Z,19Z)-O(16,17)); PC(14:0/22:6(4Z,7Z,10Z,12E,16Z,19Z)-OH(14)); PC(14:0/22:6(4Z,7Z,10Z,13E,15E,19Z)-OH(17)); PC(14:0/22:6(4Z,7Z,11E,13Z,15E,19Z)-2OH(10S,17)); PC(14:0/22:6(4Z,8Z,10Z,13Z,16Z,19Z)-OH(7)); PC(14:0/22:6(5Z,7Z,10Z,13Z,16Z,19Z)-OH(4)); PC(14:0/22:6(5Z,8E,10Z,13Z,15E,19Z)-2OH(7S, 17S)); PC(14:0/5-iso PGF2VI)

Protein: Phospholipase B1, membrane-associated (gene PLB1, UniProt Q6P1J6, HMDBP07301, locus 2p23.2); also called Lysophospholipase, PLB/LIP, Phospholipase A2, Phospholipase B, Phospholipase B/lipase, hPLB (part 28 of 36)